One subsystem of Lactobacillus vaccinostercus DSM 20634 (Tjmoutinho/Lactobacillus), a genome-scale metabolic model of Paucilactobacillus vaccinostercus DSM 20634: 19 reactions and 6 genes.
The model file names no subsystems; reactions are grouped by the subsystem or pathway that their identifiers have in BiGG, VMH, KEGG or MetaCyc, so a group may be only a fragment of its pathway.

1. Dodecanoyl-[acyl-carrier protein]:malonyl-CoA C-acyltransferase(decarboxylating, oxoacyl- and enoyl-reducing), EC 1.3.1.9, 2.3.1.86
   NADH + 2 H+ + (2E)-Dodecenoyl-[acp] => NAD + Dodecanoyl-ACP  (cytosol)
   Genes: 1423813_._3_._peg_._1301

2. dodecanoyl-[acyl-carrier-protein]:malonyl-[acyl-carrier-protein] C-acyltransferase (decarboxylating), EC 2.3.1.179, 2.3.1.180, 2.3.1.41
   Dodecanoyl-ACP + Malonyl-acyl-carrierprotein- => CO2 + 3-oxotetradecanoyl-acp + ACP  (cytosol)
   Genes: (1423813_._3_._peg_._1312 or 1423813_._3_._peg_._504) and 1423813_._3_._peg_._1308

3. [Acyl-carrier-protein] acetyltransferase
   CoA + H+ + hexadecanoyl-acp <=> Palmitoyl-CoA + ACP  (cytosol)
   Genes: 1423813_._3_._peg_._1310

4. Malonyl-CoA:[acyl-carrier-protein] S-malonyltransferase, EC 2.3.1.39, 2.3.1.85, 2.3.1.86
   H+ + Malonyl-CoA + ACP <=> CoA + Malonyl-acyl-carrierprotein-  (cytosol)
   Genes: 1423813_._3_._peg_._1310

5. butyryl-[acyl-carrier protein]:malonyl-[acyl-carrier-protein] C-acyltransferase (decarboxylating), EC 2.3.1.179, 2.3.1.180, 2.3.1.41
   Butyryl-ACP + Malonyl-acyl-carrierprotein- => CO2 + 3-Oxohexanoyl-[acp] + ACP  (cytosol)
   Genes: (1423813_._3_._peg_._1312 or 1423813_._3_._peg_._504) and 1423813_._3_._peg_._1308

6. acetyl-CoA:[acyl-carrier-protein] S-acetyltransferase, EC 2.3.1.179, 2.3.1.180, 2.3.1.38
   Acetyl-CoA + ACP <=> CoA + Acetyl-ACP  (cytosol)
   Genes: (1423813_._3_._peg_._1312 or 1423813_._3_._peg_._504) and 1423813_._3_._peg_._1308

7. Acyl-[acyl-carrier-protein]:malonyl-[acyl-carrier-protein] C-acyltransferase (decarboxylating), EC 2.3.1.179, 2.3.1.180, 2.3.1.41
   Malonyl-acyl-carrierprotein- + Acetyl-ACP => CO2 + Acetoacetyl-ACP + ACP  (cytosol)
   Genes: (1423813_._3_._peg_._1312 or 1423813_._3_._peg_._504) and 1423813_._3_._peg_._1308

8. hexanoyl-[acyl-carrier protein]:malonyl-[acyl-carrier-protein] C-acyltransferase (decarboxylating), EC 2.3.1.179, 2.3.1.180, 2.3.1.41
   H+ + Hexanoyl-ACP + Malonyl-acyl-carrierprotein- => CO2 + 3-oxooctanoyl-acp + ACP  (cytosol)
   Genes: (1423813_._3_._peg_._1312 or 1423813_._3_._peg_._504) and 1423813_._3_._peg_._1308

9. Decanoyl-[acyl-carrier protein]:malonyl-[acyl-carrier-protein] C-acyltransferase (decarboxylating), EC 2.3.1.179, 2.3.1.180, 2.3.1.41
   Decanoyl-ACP + Malonyl-acyl-carrierprotein- => CO2 + 3-oxododecanoyl-acp + ACP  (cytosol)
   Genes: (1423813_._3_._peg_._1312 or 1423813_._3_._peg_._504) and 1423813_._3_._peg_._1308

10. Tetradecanoyl-[acyl-carrier protein]:malonyl-[acyl-carrier-protein] C-acyltransferase (decarboxylating), EC 2.3.1.179, 2.3.1.180, 2.3.1.41
   Myristoyl-ACP + Malonyl-acyl-carrierprotein- => CO2 + 3-oxohexadecanoyl-acp + ACP  (cytosol)
   Genes: (1423813_._3_._peg_._1312 or 1423813_._3_._peg_._504) and 1423813_._3_._peg_._1308

11. Octanoyl-[acyl-carrier protein]:malonyl-[acyl-carrier-protein] C-acyltransferase (decarboxylating), EC 2.3.1.179, 2.3.1.180, 2.3.1.41
   Octanoyl-ACP + Malonyl-acyl-carrierprotein- => CO2 + 3-oxodecanoyl-acp + ACP  (cytosol)
   Genes: (1423813_._3_._peg_._1312 or 1423813_._3_._peg_._504) and 1423813_._3_._peg_._1308

12. Decanoyl-[acyl-carrier protein]:malonyl-CoA C-acyltransferase(decarboxylating, oxoacyl- and enoyl-reducing), EC 1.3.1.9, 2.3.1.86
   NADH + 2 H+ + (2E)-Decenoyl-[acp] => NAD + Decanoyl-ACP  (cytosol)
   Genes: 1423813_._3_._peg_._1301

13. Butyryl-[acyl-carrier protein]:malonyl-CoA C-acyltransferase(decarboxylating, oxoacyl- and enoyl-reducing), EC 1.3.1.9, 2.3.1.86
   NADH + 2 H+ + But-2-enoyl-[acyl-carrier protein] => NAD + Butyryl-ACP  (cytosol)
   Genes: 1423813_._3_._peg_._1301

14. rxn07579, EC 1.3.1.-, 1.3.1.9
   NADH + H+ + (2E)-Octadecenoyl-[acp] <=> NAD + Stearoyl-[acyl-carrier protein]  (cytosol)
   Genes: 1423813_._3_._peg_._1301

15. Octanoyl-[acyl-carrier protein]:malonyl-CoA C-acyltransferase(decarboxylating, oxoacyl- and enoyl-reducing), EC 1.3.1.9, 2.3.1.86
   NADH + H+ + (2E)-Octenoyl-[acp] => NAD + Octanoyl-ACP  (cytosol)
   Genes: 1423813_._3_._peg_._1301

16. Palmitate:CoA ligase (AMP-forming), EC 6.2.1.3
   ATP + CoA + Palmitate => PPi + AMP + H+ + Palmitoyl-CoA  (cytosol)
   Genes: 1423813_._3_._peg_._1265

17. Hexadecanoyl-[acyl-carrier protein]:malonyl-CoA C-acyltransferase(decarboxylating, oxoacyl- and enoyl-reducing), EC 1.3.1.9, 2.3.1.86
   NADH + H+ + (2E)-Hexadecenoyl-[acp] => NAD + hexadecanoyl-acp  (cytosol)
   Genes: 1423813_._3_._peg_._1301

18. Tetradecanoyl-[acyl-carrier protein]:malonyl-CoA C-acyltransferase(decarboxylating, oxoacyl- and enoyl-reducing), EC 1.3.1.9, 2.3.1.86
   NADH + 2 H+ + (2E)-Tetradecenoyl-[acp] => NAD + Myristoyl-ACP  (cytosol)
   Genes: 1423813_._3_._peg_._1301

19. Hexanoyl-[acyl-carrier protein]:malonyl-CoA C-acyltransferase(decarboxylating, oxoacyl- and enoyl-reducing), EC 1.3.1.9, 2.3.1.86
   NADH + H+ + (2E)-Hexenoyl-[acp] => NAD + Hexanoyl-ACP  (cytosol)
   Genes: 1423813_._3_._peg_._1301

Subsystem: Fatty acid biosynthesis